Oxidative Phosphorylation in Escherichia coli str. K-12 substr. MG1655
Subsystem of Escherichia coli str. K-12 substr. MG1655 (csbl/Jenior_RIPTiDe_2020), a genome-scale metabolic model of Escherichia coli str. K-12 substr. MG1655. It holds 10 reactions and 50 genes.

1. ATP synthase (four protons for one ATP) (periplasm), EC 3.6.3.14
   ADP [cytosol] + 4 H+ [periplasm] + Phosphate [cytosol] -> ATP [cytosol] + H2O [cytosol] + 3 H+ [cytosol]
   Genes: (atpA [b3734] and atpD [b3732] and atpC [b3731] and atpG [b3733] and atpH [b3735] and atpE [b3737] and atpF [b3736] and atpB [b3738] and atpI [b3739]) or (atpB [b3738] and atpF [b3736] and atpE [b3737] and atpH [b3735] and atpG [b3733] and atpC [b3731] and atpD [b3732] and atpA [b3734])
   MetaNetX MNXR96136

2. Cytochrome oxidase bo3 (ubiquinol-8: 4 protons) (periplasm)
   4 H+ [cytosol] + 0.5 O2 [cytosol] + Ubiquinol-8 [cytosol] -> H2O [cytosol] + 4 H+ [periplasm] + Ubiquinone-8 [cytosol]
   Genes: cyoB [b0431] and cyoD [b0429] and cyoC [b0430] and cyoA [b0432]
   MetaNetX MNXR97036

3. NADH dehydrogenase (ubiquinone-8 & 3 protons) (periplasm), EC 1.6.5.3
   4 H+ [cytosol] + Nicotinamide adenine dinucleotide - reduced [cytosol] + Ubiquinone-8 [cytosol] -> 3 H+ [periplasm] + Nicotinamide adenine dinucleotide [cytosol] + Ubiquinol-8 [cytosol]
   Genes: nuoB [b2287] and nuoE [b2285] and nuoG [b2283] and nuoI [b2281] and nuoK [b2279] and nuoM [b2277] and nuoN [b2276] and nuoL [b2278] and nuoJ [b2280] and nuoH [b2282] and nuoF [b2284] and nuoC [b2286] and nuoA [b2288]
   MetaNetX MNXR101864

4. Polyphosphate kinase
   ADP + Diphosphate -> ATP + Phosphate  (cytosol)
   Genes: ppk [b2501]

5. Succinate dehydrogenase (irreversible)
   Ubiquinone-8 + Succinate -> Fumarate + Ubiquinol-8  (cytosol)
   Genes: sdhA [b0723] and sdhC [b0721] and sdhD [b0722] and sdhB [b0724]
   Rhea 29187, 29188; MetaNetX MNXR99641

6. Thioredoxin reductase (NADPH), EC 1.6.4.5, 1.8.1.9
   H+ + Nicotinamide adenine dinucleotide phosphate - reduced + Oxidized thioredoxin -> Nicotinamide adenine dinucleotide phosphate + Reduced thioredoxin  (cytosol)
   Genes: (trxA [b3781] and trxB [b0888]) or (trxB [b0888] and trxC [b2582])
   KEGG R02016; MetaNetX MNXR104766

7. Formate Dehydrogenase (menaquinone-8) (periplasm)
   Formate [periplasm] + 2 H+ [cytosol] + Menaquinone 8 [cytosol] -> CO2 [periplasm] + H+ [periplasm] + Menaquinol 8 [cytosol]
   Genes: (fdnH [b1475] and fdnG [b1474] and fdnI [b1476]) or (fdoH [b3893] and fdoI [b3892] and fdoG [b3894])
   MetaNetX MNXR99480

8. Nitrate reductase (Menaquinol-8) (periplasm)
   2 H+ [cytosol] + Menaquinol 8 [cytosol] + Nitrate [cytosol] -> H2O [cytosol] + 2 H+ [periplasm] + Menaquinone 8 [cytosol] + Nitrite [cytosol]
   Genes: (narY [b1467] and narV [b1465] and narW [b1466] and narZ [b1468]) or (narJ [b1226] and narG [b1224] and narH [b1225] and narI [b1227])
   Rhea 29139, 29140; MetaNetX MNXR101988

9. NADH dehydrogenase (menaquinone-8 & 3 protons) (periplasm), EC 1.6.5.3
   4 H+ [cytosol] + Menaquinone 8 [cytosol] + Nicotinamide adenine dinucleotide - reduced [cytosol] -> 3 H+ [periplasm] + Menaquinol 8 [cytosol] + Nicotinamide adenine dinucleotide [cytosol]
   Genes: nuoB [b2287] and nuoE [b2285] and nuoG [b2283] and nuoI [b2281] and nuoK [b2279] and nuoM [b2277] and nuoN [b2276] and nuoL [b2278] and nuoJ [b2280] and nuoH [b2282] and nuoF [b2284] and nuoC [b2286] and nuoA [b2288]
   MetaNetX MNXR101865

10. Nitrite Reductase (NADH), EC 1.7.1.15, 1.7.1.4
   5 H+ + 3 Nicotinamide adenine dinucleotide - reduced + Nitrite -> 2 H2O + 3 Nicotinamide adenine dinucleotide + Ammonium  (cytosol)
   Genes: nirB [b3365] and nirD [b3366]
   Rhea 24628, 24629; KEGG R00787; MetaNetX MNXR102062